C5-Branched dibasic acid metabolism - Streptococcus pneumoniae JJA (serotype 14)
KEGG pathway sjj00660
Organism: Streptococcus pneumoniae JJA (serotype 14) (Prokaryotes > Bacteria > Bacilli > Streptococcus)
Derived from the reference map by orthology, which does not show that the pathway is active here.
Class: Metabolism > Carbohydrate metabolism

[Reactions]
(R)-2-Methylmalate <=> 2-Methylmaleate. (R)-2-Methylmalate <=> 2-Methylmaleate + H2O (R03896, EC 4.2.1.35). Catalysed by 3-isopropylmalate/(R)-2-methylmalate dehydratase small subunit: SPJ_1169.
2-Methylmaleate <=> D-erythro-3-Methylmalate. 2-Methylmaleate + H2O <=> D-erythro-3-Methylmalate (R03898, EC 4.2.1.35). Catalysed by 3-isopropylmalate/(R)-2-methylmalate dehydratase small subunit: SPJ_1169.
D-erythro-3-Methylmalate <=> 2-Oxobutanoate. 2-Oxobutanoate + CO2 + NADH + H+ <=> D-erythro-3-Methylmalate + NAD+ (R00994, EC 1.1.1.85). Catalysed by 3-isopropylmalate dehydrogenase: leuB (SPJ_1171).
Pyruvate => (S)-2-Acetolactate. (S)-2-Acetolactate + CO2 <=> 2 Pyruvate (R00226, EC 2.2.1.6). Catalysed by acetolactate synthase I/II/III large subunit: ilvB (SPJ_0428); acetolactate synthase I/III small subunit: ilvN (SPJ_0429).
(S)-2-Acetolactate => (R)-Acetoin. (S)-2-Acetolactate <=> (R)-Acetoin + CO2 (R02948, EC 4.1.1.5). Catalysed by acetolactate decarboxylase: budA (SPJ_1291).
